Urea cycle in Bacteroides thetaiotaomicron CL09T03C10
Subsystem of AGORA2 Bacteroides thetaiotaomicron CL09T03C10, a genome-scale metabolic model of Bacteroides thetaiotaomicron CL09T03C10, version 2.01. It holds 6 reactions and 5 genes.

- Acetyl-CoA + L-glutamate → N-acetyl-L-glutamate(2-) + Coenzyme A + proton in the cytosol. N-acetylglutamate synthase (EC 2.3.1.1), encoded by 997888.3.3255_3.peg.
- N(2)-acetyl-L-ornithine + Water ⇌ Acetate + Ornithine in the cytosol. Acetylornithine deacetylase, reversible (EC 3.5.1.14, 3.5.1.16), encoded by 997888.3.3258_8.peg.
- Carbamoyl phosphate + Ornithine ⇌ L-citrulline + proton + hydrogenphosphate in the cytosol. ornithine carbamoyltransferase (EC 2.1.3.3), encoded by 997888.3.3294_22.peg.
- 2-acetamido-5-oxopentanoate + Nicotinamide adenine dinucleotide phosphate + hydrogenphosphate ⇌ N-acetyl-L-gamma-glutamyl phosphate(3-) + proton + Nicotinamide adenine dinucleotide phosphate - reduced in the cytosol. N-acetyl-g-glutamyl-phosphate reductase (EC 1.2.1.38), encoded by 997888.3.2214_5.peg.
- L-arginine + Water → Ornithine + Urea in the cytosol. Arginase (EC 3.5.3.1), encoded by HMPREF1057_RS12365.
- L-Glutamate 5-semialdehyde → 1-Pyrroline-5-carboxylate + Water + proton in the cytosol. L-Glutamate 5-Semialdehyde Dehydratase (Spontaneous), no gene assigned.